iECW_1372 (pascalaldo/bigg_models_data): Membrane Lipid Metabolism
Organism: an organism or community that the file does not name
52 reactions and 15 genes.

1. acyl-CoA dehydrogenase (butanoyl-CoA), EC 1.3.3.6, 1.3.8.1, 1.3.8.7
   FAD + Butanoyl-CoA <-> FADH2 + Crotonoyl-CoA  (cytosol)
   Genes: ECW_m0241

2. 3-hydroxyacyl-CoA dehydratase (3-hydroxybutanoyl-CoA), EC 4.2.1.150, 4.2.1.17, 4.2.1.55
   (S)-3-Hydroxybutanoyl-CoA <-> H2O + Crotonoyl-CoA  (cytosol)
   Genes: ECW_m4146 or ECW_m2529

3. acyl-CoA dehydrogenase (hexanoyl-CoA), EC 1.3.99.3
   Hexanoyl-CoA (n-C6:0CoA) + FAD <-> trans-Hex-2-enoyl-CoA + FADH2  (cytosol)
   Genes: ECW_m0241

4. 3-hydroxyacyl-CoA dehydratase (3-hydroxyhexanoyl-CoA), EC 4.2.1.17, 4.2.1.74
   (S)-3-Hydroxyhexanoyl-CoA <-> trans-Hex-2-enoyl-CoA + H2O  (cytosol)
   Genes: ECW_m4146 or ECW_m2529

5. acyl-CoA dehydrogenase (octanoyl-CoA), EC 1.3.3.6, 1.3.8.7, 1.3.8.8
   Octanoyl-CoA (n-C8:0CoA) + FAD <-> trans-Oct-2-enoyl-CoA + FADH2  (cytosol)
   Genes: ECW_m0241

6. 3-hydroxyacyl-CoA dehydratase (3-hydroxyoctanoyl-CoA), EC 4.2.1.17, 4.2.1.74
   (S)-3-Hydroxyoctanoyl-CoA <-> H2O + trans-Oct-2-enoyl-CoA  (cytosol)
   Genes: ECW_m4146 or ECW_m2529

7. acyl-CoA dehydrogenase (decanoyl-CoA), EC 1.3.99.3
   FAD + Decanoyl-CoA (n-C10:0CoA) <-> trans-Dec-2-enoyl-CoA + FADH2  (cytosol)
   Genes: ECW_m0241

8. 3-hydroxyacyl-CoA dehydratase (3-hydroxydecanoyl-CoA), EC 4.2.1.17, 4.2.1.74
   (S)-3-Hydroxydecanoyl-CoA <-> H2O + trans-Dec-2-enoyl-CoA  (cytosol)
   Genes: ECW_m4146 or ECW_m2529

9. acyl-CoA dehydrogenase (dodecanoyl-CoA), EC 1.3.3.6, 1.3.8.7, 1.3.8.8
   FAD + Dodecanoyl-CoA (n-C12:0CoA) <-> trans-Dodec-2-enoyl-CoA + FADH2  (cytosol)
   Genes: ECW_m0241

10. 3-hydroxyacyl-CoA dehydratase (3-hydroxydodecanoyl-CoA), EC 4.2.1.17, 4.2.1.74
   (S)-3-Hydroxydodecanoyl-CoA <-> trans-Dodec-2-enoyl-CoA + H2O  (cytosol)
   Genes: ECW_m4146 or ECW_m2529

11. acyl-CoA dehydrogenase (tetradecanoyl-CoA), EC 1.3.3.6, 1.3.8.7, 1.3.8.8
   Tetradecanoyl-CoA (n-C14:0CoA) + FAD <-> FADH2 + trans-Tetradec-2-enoyl-CoA  (cytosol)
   Genes: ECW_m0241

12. 3-cis-2-trans-enoyl-CoA isomerase, EC 5.3.3.8
   Tetradecenoyl-CoA (n-C14:1CoA) <-> trans-Tetradec-2-enoyl-CoA  (cytosol)
   Genes: ECW_m4146

13. 3-hydroxyacyl-CoA dehydratase (3-hydroxytetradecanoyl-CoA), EC 4.2.1.17, 4.2.1.74
   (S)-3-Hydroxytetradecanoyl-CoA <-> H2O + trans-Tetradec-2-enoyl-CoA  (cytosol)
   Genes: ECW_m4146 or ECW_m2529

14. acyl-CoA dehydrogenase (octadecanoyl-CoA)
   FAD + Stearoyl-CoA (n-C18:0CoA) <-> FADH2 + trans-Octadec-2-enoyl-CoA  (cytosol)
   Genes: ECW_m0241

15. 3-cis-2-trans-enoyl-CoA isomerase, EC 5.3.3.8
   Octadecenoyl-CoA (n-C18:1CoA) <-> trans-Octadec-2-enoyl-CoA  (cytosol)
   Genes: ECW_m4146

16. 3-hydroxyacyl-CoA dehydratase (3-hydroxyoctadecanoyl-CoA), EC 4.2.1.134, 4.2.1.17
   (S)-3-Hydroxyoctadecanoyl-CoA <-> H2O + trans-Octadec-2-enoyl-CoA  (cytosol)
   Genes: ECW_m4146 or ECW_m2529

17. 3-cis-2-trans-enoyl-CoA isomerase, EC 5.3.3.8
   Hexadecenoyl-CoA (n-C16:1CoA) <-> trans-Hexadec-2-enoyl-CoA  (cytosol)
   Genes: ECW_m4146

18. acyl-CoA dehydrogenase (hexadecanoyl-CoA), EC 1.3.3.6, 1.3.8.7, 1.3.8.8
   Palmitoyl-CoA (n-C16:0CoA) + FAD <-> trans-Hexadec-2-enoyl-CoA + FADH2  (cytosol)
   Genes: ECW_m0241

19. 3-hydroxyacyl-CoA dehydratase (3-hydroxyhexadecanoyl-CoA), EC 4.2.1.17, 4.2.1.74
   (S)-3-Hydroxyhexadecanoyl-CoA <-> H2O + trans-Hexadec-2-enoyl-CoA  (cytosol)
   Genes: ECW_m4146 or ECW_m2529

20. Octadecenoyl coa cis trans isomerization
   Octadecenoyl-CoA (n-C18:1CoA) -> trans-Octadec-2-enoyl-CoA  (cytosol)
   Genes: ECW_m2062

21. hexadecenoyl coa cis trans isomerization
   Hexadecenoyl-CoA (n-C16:1CoA) -> trans-Hexadec-2-enoyl-CoA  (cytosol)
   Genes: ECW_m2062

22. tetradecenoyl coa cis trans isomerization
   Tetradecenoyl-CoA (n-C14:1CoA) -> trans-Tetradec-2-enoyl-CoA  (cytosol)
   Genes: ECW_m2062

23. acetyl-CoA C-acetyltransferase, EC 2.3.1.9
   2 Acetyl-CoA <-> Acetoacetyl-CoA + CoA  (cytosol)
   Genes: ECW_m2530 or ECW_m4145

24. 3-hydroxyacyl-CoA dehydrogenase (acetoacetyl-CoA), EC 1.1.1.35
   NADH + Acetoacetyl-CoA + H+ <-> NAD+ + (S)-3-Hydroxybutanoyl-CoA  (cytosol)
   Genes: ECW_m4146 or ECW_m2529

25. 3 hydroxyacyl CoA dehydrogenase acetoacetyl CoA, EC 1.1.1.35
   NAD+ + (S)-3-Hydroxybutanoyl-CoA -> NADH + Acetoacetyl-CoA + H+  (cytosol)
   Genes: ECW_m2062 or ECW_m2529

26. acetyl-CoA C-acyltransferase (butanoyl-CoA) (r), EC 2.3.1.16, 2.3.1.9
   Butanoyl-CoA + Acetyl-CoA <-> 3-Oxohexanoyl-CoA + CoA  (cytosol)
   Genes: ECW_m2530 or ECW_m4145

27. 3-hydroxyacyl-CoA dehydrogenase (3-oxohexanoyl-CoA), EC 1.1.1.211, 1.1.1.35
   NADH + 3-Oxohexanoyl-CoA + H+ <-> (S)-3-Hydroxyhexanoyl-CoA + NAD+  (cytosol)
   Genes: ECW_m4146 or ECW_m2529

28. 3 hydroxyacyl CoA dehydrogenase 3 oxohexanoyl CoA, EC 1.1.1.211, 1.1.1.35
   (S)-3-Hydroxyhexanoyl-CoA + NAD+ -> NADH + 3-Oxohexanoyl-CoA + H+  (cytosol)
   Genes: ECW_m2062 or ECW_m2529

29. acetyl-CoA C-acyltransferase (hexanoyl-CoA) (r), EC 2.3.1.9
   Acetyl-CoA + Hexanoyl-CoA (n-C6:0CoA) <-> CoA + 3-Oxooctanoyl-CoA  (cytosol)
   Genes: ECW_m2530 or ECW_m4145

30. 3-hydroxyacyl-CoA dehydrogenase (3-oxooctanoyl-CoA), EC 1.1.1.211, 1.1.1.35
   NADH + 3-Oxooctanoyl-CoA + H+ <-> NAD+ + (S)-3-Hydroxyoctanoyl-CoA  (cytosol)
   Genes: ECW_m4146 or ECW_m2529

31. 3 hydroxyacyl CoA dehydrogenase 3 oxooctanoyl CoA, EC 1.1.1.211, 1.1.1.35
   NAD+ + (S)-3-Hydroxyoctanoyl-CoA -> NADH + 3-Oxooctanoyl-CoA + H+  (cytosol)
   Genes: ECW_m2529 or ECW_m2062

32. acetyl-CoA C-acyltransferase (octanoyl-CoA) (r), EC 2.3.1.16, 2.3.1.9
   Octanoyl-CoA (n-C8:0CoA) + Acetyl-CoA <-> 3-Oxodecanoyl-CoA + CoA  (cytosol)
   Genes: ECW_m2530 or ECW_m4145

33. 3-hydroxyacyl-CoA dehydrogenase (3-oxodecanoyl-CoA), EC 1.1.1.211, 1.1.1.35
   3-Oxodecanoyl-CoA + NADH + H+ <-> (S)-3-Hydroxydecanoyl-CoA + NAD+  (cytosol)
   Genes: ECW_m4146 or ECW_m2529

34. 3 hydroxyacyl CoA dehydrogenase 3 oxodecanoyl CoA, EC 1.1.1.211, 1.1.1.35
   (S)-3-Hydroxydecanoyl-CoA + NAD+ -> NADH + 3-Oxodecanoyl-CoA + H+  (cytosol)
   Genes: ECW_m2062 or ECW_m2529

35. acetyl-CoA C-acyltransferase (decanoyl-CoA) (r), EC 2.3.1.9
   Acetyl-CoA + Decanoyl-CoA (n-C10:0CoA) <-> CoA + 3-Oxododecanoyl-CoA  (cytosol)
   Genes: ECW_m2530 or ECW_m4145

36. 3-hydroxyacyl-CoA dehydrogenase (3-oxododecanoyl-CoA), EC 1.1.1.211, 1.1.1.35
   NADH + 3-Oxododecanoyl-CoA + H+ <-> NAD+ + (S)-3-Hydroxydodecanoyl-CoA  (cytosol)
   Genes: ECW_m4146 or ECW_m2529

37. 3 hydroxyacyl CoA dehydrogenase 3 oxododecanoyl CoA, EC 1.1.1.211, 1.1.1.35
   NAD+ + (S)-3-Hydroxydodecanoyl-CoA -> NADH + 3-Oxododecanoyl-CoA + H+  (cytosol)
   Genes: ECW_m2062 or ECW_m2529

38. acetyl-CoA C-acyltransferase (dodecanoyl-CoA) (r), EC 2.3.1.16, 2.3.1.9
   Acetyl-CoA + Dodecanoyl-CoA (n-C12:0CoA) <-> 3-Oxotetradecanoyl-CoA + CoA  (cytosol)
   Genes: ECW_m2530 or ECW_m4145

39. 3-hydroxyacyl-CoA dehydrogenase (3-oxotetradecanoyl-CoA), EC 1.1.1.211, 1.1.1.35
   3-Oxotetradecanoyl-CoA + NADH + H+ <-> NAD+ + (S)-3-Hydroxytetradecanoyl-CoA  (cytosol)
   Genes: ECW_m4146 or ECW_m2529

40. 3 hydroxyacyl CoA dehydrogenase 3 oxotetradecanoyl CoA, EC 1.1.1.211, 1.1.1.35
   NAD+ + (S)-3-Hydroxytetradecanoyl-CoA -> 3-Oxotetradecanoyl-CoA + NADH + H+  (cytosol)
   Genes: ECW_m2062 or ECW_m2529

41. acetyl-CoA C-acyltransferase (tetradecanoyl-CoA) (r), EC 2.3.1.155, 2.3.1.16, 2.3.1.9
   Tetradecanoyl-CoA (n-C14:0CoA) + Acetyl-CoA <-> 3-Oxohexadecanoyl-CoA + CoA  (cytosol)
   Genes: ECW_m2530 or ECW_m4145

42. 3-hydroxyacyl-CoA dehydrogenase (3-oxohexadecanoyl-CoA), EC 1.1.1.211, 1.1.1.35
   NADH + 3-Oxohexadecanoyl-CoA + H+ <-> (S)-3-Hydroxyhexadecanoyl-CoA + NAD+  (cytosol)
   Genes: ECW_m4146 or ECW_m2529

43. 3 hydroxyacyl CoA dehydrogenase 3 oxohexadecanoyl CoA, EC 1.1.1.211, 1.1.1.35
   (S)-3-Hydroxyhexadecanoyl-CoA + NAD+ -> NADH + 3-Oxohexadecanoyl-CoA + H+  (cytosol)
   Genes: ECW_m2062 or ECW_m2529

44. acetyl-CoA acyltransferase (hexadecanoyl-CoA), (r)
   3-Oxooctadecanoyl-CoA + CoA <-> Palmitoyl-CoA (n-C16:0CoA) + Acetyl-CoA  (cytosol)
   Genes: ECW_m2530 or ECW_m4145

45. acetyl-CoA carboxylase, EC 6.4.1.2
   Bicarbonate + Acetyl-CoA + ATP -> Phosphate + ADP + Malonyl-CoA + H+  (cytosol)
   Genes: ECW_m0181 and ECW_m2505 and ECW_m3521 and ECW_m3522

46. Malonyl-CoA-ACP transacylase, EC 2.3.1.-, 2.3.1.0, 2.3.1.39
   acyl carrier protein + Malonyl-CoA <-> Malonyl-[acyl-carrier protein] + CoA  (cytosol)
   Genes: ECW_m1202 and ECW_m1200

47. beta-ketoacyl-ACP synthase, EC 2.3.1.-, 2.3.1.179, 2.3.1.180
   Malonyl-[acyl-carrier protein] + Acetyl-ACP + H+ -> CO2 + acyl carrier protein + Acetoacetyl-ACP  (cytosol)
   Genes: ECW_m2512 or ECW_m1203

48. Acetyl-CoA ACP transacylase, EC 2.3.1.-, 2.3.1.179, 2.3.1.180
   acyl carrier protein + Acetyl-CoA <-> CoA + Acetyl-ACP  (cytosol)
   Genes: ECW_m1202 and ECW_m1199

49. beta-ketoacyl-ACP synthase (2), EC 2.3.1.180
   Malonyl-[acyl-carrier protein] + Acetyl-CoA + H+ -> CoA + CO2 + Acetoacetyl-ACP  (cytosol)
   Genes: ECW_m1199

50. Malonyl-ACP decarboxylase, EC 2.3.1, 4.1.1.87
   Malonyl-[acyl-carrier protein] + H+ -> CO2 + Acetyl-ACP  (cytosol)
   Genes: ECW_m2512

51. 3-hydroxyacyl-CoA dehydrogenase (3-oxooctadecanoyl-CoA), peroxisomal, EC 1.1.1.35
   3-Oxooctadecanoyl-CoA + NADH + H+ <-> NAD+ + (S)-3-Hydroxyoctadecanoyl-CoA  (cytosol)
   Genes: ECW_m4146 or ECW_m2529

52. 3 hydroxyacyl CoA dehydrogenase 3 oxooctadecanoyl CoA, EC 1.1.1.35
   NAD+ + (S)-3-Hydroxyoctadecanoyl-CoA -> 3-Oxooctadecanoyl-CoA + NADH + H+  (cytosol)
   Genes: ECW_m2062 or ECW_m2529